# Sulfur cycle - Aedes albopictus (Asian tiger mosquito)
KEGG pathway aalb01320
Organism: Aedes albopictus (Asian tiger mosquito) (Eukaryotes > Animals > Insects > Diptera)
Derived from the reference map by orthology, which does not show that the pathway is active here.
Class: Pathway map

Sulfur is one of the six most common chemical elements CHNOPS that constitute living organisms. This map shows a biogeochemical cycle of sulfur compounds and how different microorganisms are responsible for chemical transformations under different environments including atmospheric, hydrospheric and lithospheric environments. Details of chemical reactions and responsible enzymes are shown in map00920 for Sulfur metabolism. Here chemical transformations are represented by KEGG modules, including sulfur reduction from elemental sulfur to hydrogen sulfide by sulfur-reducing bacteria and archaea, sulfide oxidation from hydrogen sulfide to elemental sulfur by sulfur-oxidizing phototrophs, sulfur oxidataion from thiosulfate to sulfate by sulfur-oxidizing chemotrophs, dissimilatory sulfate reduction by sulfate-reducing bacteria and archaea, and assimilatory sulfate reduction by both prokaryotes and eukaryotes excluding animals.

Reactions
* Sulfate => Adenylyl sulfate. ATP + Sulfate <=> Diphosphate + Adenylyl sulfate (R00529, EC 2.7.7.4). Catalysed by 3'-phosphoadenosine 5'-phosphosulfate synthase: Papss (109401765), 109406133.
* Adenylyl sulfate => 3'-Phosphoadenylyl sulfate. ATP + Adenylyl sulfate <=> ADP + 3'-Phosphoadenylyl sulfate (R00509, EC 2.7.1.25). Catalysed by 3'-phosphoadenosine 5'-phosphosulfate synthase: Papss, 109406133.
